Lactobacillus agilis strain UMNLA6 (Tjmoutinho/Lactobacillus), a genome-scale metabolic model of Ligilactobacillus agilis: subsystems with one or two reactions
The model file names no subsystems; reactions are grouped by the subsystem or pathway that their identifiers have in BiGG, VMH, KEGG or MetaCyc, so a group may be only a fragment of its pathway.

Limonene and pinene degradation
1. trans-2-Methyl-5-isopropylhexa-2,5-dienal dehydrogenase (rxn04271_c), EC 1.2.1.-
   H2O + NAD + trans-2-Methyl-5-isopropylhexa-2,5-dienal <-> NADH + 2 H+ + trans-2-Methyl-5-isopropylhexa-2,5-dienoic acid  (cytosol)
   Genes: 1601_._7_._peg_._1226
2. cis-2-Methyl-5-isopropylhexa-2,5-dienal dehydrogenase (rxn04270_c), EC 1.2.1.-
   H2O + NAD + cis-2-Methyl-5-isopropylhexa-2,5-dienal <-> NADH + 2 H+ + cis-2-Methyl-5-isopropylhexa-2,5-dienoic acid  (cytosol)
   Genes: 1601_._7_._peg_._1226

S-adenosyl-L-methionine cycle I
1. S-ribosylhomocysteine lyase (rxn05958_c), EC 4.4.1.21
   S-Ribosylhomocysteine -> Homocysteine + 4-5-dihydroxy-2-3-pentanedione  (cytosol)
   Genes: 1601_._7_._peg_._115 or 1601_._7_._peg_._1455

superpathway of purines degradation in plants
1. Guanosine aminohydrolase (rxn01547_c), EC 3.5.4.15
   H2O + H+ + Guanosine <-> NH3 + Xanthosine  (cytosol)
   Genes: 1601_._7_._peg_._772

glycerol-3-phosphate to cytochrome bo oxidase electron transfer
1. sn-glycerol 3-phosphate:ubiquinone-8 oxidoreductase (rxn08556_c), EC 1.1.5.3, 1.1.99.5
   Glycerol-3-phosphate + Ubiquinone-8 -> Glycerone-phosphate + Ubiquinol-8  (cytosol)
   Genes: 1601_._7_._peg_._501
2. anaerobic glycerol-3-phosphate dehydrogenase (rxn08558_c), EC 1.1.5.3, 1.1.99.5
   Glycerol-3-phosphate + 2-Demethylmenaquinone 8 -> Glycerone-phosphate + 2-Demethylmenaquinol 8  (cytosol)
   Genes: 1601_._7_._peg_._501

(aminomethyl)phosphonate degradation
1. diphosphate phosphohydrolase (rxn00001_c), EC 3.6.1.1
   H2O + PPi -> 2 Phosphate + H+  (cytosol)
   Genes: 1601_._7_._peg_._763

beta-Alanine metabolism
1. N-Acetyl-beta-alanine amidohydrolase (rxn00658_c), EC 3.5.1.21
   H2O + N-Acetyl-beta-alanine <-> Acetate + beta-Alanine  (cytosol)
   Genes: 1601_._7_._peg_._283
2. beta-alanyl-CoA ammonia-lyase (acryloyl-CoA-forming) (rxn02182_c), EC 4.3.1.6
   beta-Alanyl-CoA <-> NH3 + Acrylyl-CoA  (cytosol)
   Genes: 1601_._7_._peg_._1870

Phosphonate and phosphinate metabolism
1. CTP:ethanolamine-phosphate cytidylyltransferase (rxn02961_c), EC 2.7.7.14
   CTP + Ciliatine <-> PPi + H+ + CMPciliatine  (cytosol)
   Genes: 1601_._7_._peg_._1922

Inositol phosphate metabolism
1. 1D-myo-Inositol 1-phosphate phosphohydrolase (rxn00881_c), EC 3.1.3.25
   H2O + Inositol 1-phosphate -> Phosphate + L-Inositol  (cytosol)
   Genes: 1601_._7_._peg_._2115
2. 1D-myo-Inositol 4-phosphate phosphohydrolase (rxn00882_c), EC 3.1.3.25
   H2O + Inositol 4-phosphate -> Phosphate + L-Inositol  (cytosol)
   Genes: 1601_._7_._peg_._2115

pyruvate fermentation to opines
1. N-(D-1-carboxyethyl)-beta-alanine:NAD+ oxidoreductase (beta-alanine-forming) (rxn00655_c), EC 1.5.1.26
   H2O + NAD + beta-Alanopine <-> NADH + Pyruvate + H+ + beta-Alanine  (cytosol)
   Genes: 1601_._7_._peg_._1595

Phenylalanine metabolism
1. acetaldehyde:NAD+ oxidoreductase (CoA-acetylating) (rxn00171_c), EC 1.2.1.10
   NAD + CoA + Acetaldehyde <-> NADH + Acetyl-CoA + H+  (cytosol)
   Genes: 1601_._7_._peg_._1336
2. L-Phenylalanine:2-oxoglutarate aminotransferase (rxn00493_c), EC 2.6.1.1, 2.6.1.5, 2.6.1.57
   2-Oxoglutarate + L-Phenylalanine <-> L-Glutamate + Phenylpyruvate  (cytosol)
   Genes: 1601_._7_._peg_._776 or 1601_._7_._peg_._774

Fatty Acid Degradation
1. Acetyl-CoA:acetyl-CoA C-acetyltransferase (rxn00178_c), EC 2.3.1.9
   2 Acetyl-CoA <-> CoA + Acetoacetyl-CoA  (cytosol)
   Genes: 1601_._7_._peg_._54 or 1601_._7_._peg_._54
2. primary_alcohol:NAD+ oxidoreductase (rxn05871_c), EC 1.1.1.1, 1.1.1.71
   NAD + 1-Alcohol <-> NADH + H+ + RCHO  (cytosol)
   Genes: 1601_._7_._peg_._1336 or 1601_._7_._peg_._1425 or 1601_._7_._peg_._192

L-proline biosynthesis II (from arginine)
1. L-Citrulline N5-carbamoyldihydrolase (rxn00465_c), EC 3.5.1.20
   H2O + 2 H+ + Citrulline <-> CO2 + NH3 + Ornithine  (cytosol)
   Genes: 1601_._7_._peg_._1072 or 1601_._7_._peg_._1258

poly(ribitol phosphate) wall teichoic acid biosynthesis I (B. subtilis)
1. UDP-N-acetyl-D-mannosamine:N-acetyl-beta-D-glucosaminyldiphosphoundecaprenol beta-1,4-N-acetylmannosaminyltransferase (rxn03852_c), EC 2.4.1.187
   UDP-N-acetyl-D-mannosamine + Undecaprenyl diphospho N-acetyl-glucosamine <-> UDP + N-Acetyl-beta-D-mannosaminyl-1,4-N-acetyl-D- glucosaminyldiphosphoundecaprenol  (cytosol)
   Genes: 1601_._7_._peg_._281

Steroid biosynthesis
1. rxn07312 (rxn07312_c), EC 2.1.1.41
   S-Adenosyl-L-methionine + Cycloartenol <-> S-Adenosyl-homocysteine + H+ + 24-Methylenecycloartanol  (cytosol)
   Genes: 1601_._7_._peg_._1594
2. S-Adenosyl-L-methionine:zymosterol C-methyltransferase (rxn03063_c), EC 2.1.1.41
   S-Adenosyl-L-methionine + Zymosterol <-> S-Adenosyl-homocysteine + H+ + Fecosterol  (cytosol)
   Genes: 1601_._7_._peg_._1594

fructan biosynthesis
1. sucrose:sucrose 1'-beta-D-fructosyltransferase (rxn00012_c), EC 2.4.1.99
   2 Sucrose <-> D-Glucose + 1F-beta-D-Fructosylsucrose  (cytosol)
   Genes: 1601_._7_._peg_._1693

glycerol degradation I
1. glycerol transport in/out via diffusion reversible (rxn05581_c)
   Glycerol [cytosol] <-> Glycerol [extracellular]
   Genes: 1601_._7_._peg_._140 or 1601_._7_._peg_._500 or 1601_._7_._peg_._604

citrate lyase activation
1. ATP:3'-dephospho-CoA 5-triphosphoribosyltransferase (rxn09320_c), EC 2.4.2.52, 2.7.8.25
   ATP + Dephospho-CoA <-> Adenine + 2'-(5''-triphosphoribosyl)-3'-dephospho-CoA  (cytosol)
   Genes: 1601_._7_._peg_._1751

Butirosin and neomycin biosynthesis
1. FMNH2:NAD+ oxidoreductase (rxn03974_c), EC 1.5.1.-, 1.5.1.29, 1.5.1.39
   NADH + FMN + 2 H+ -> NAD + FMNH2  (cytosol)
   Genes: 1601_._7_._peg_._937

Clavulanic acid biosynthesis
1. rxn03762 (rxn03762_c), EC 2.5.1.66
   L-Arginine + Glyceraldehyde3-phosphate <-> Phosphate + H+ + L-N2-(2-Carboxyethyl)arginine  (cytosol)
   Genes: 1601_._7_._peg_._1818 or 1601_._7_._peg_._684

Riboflavin metabolism
1. ATP:riboflavin 5'-phosphotransferase (rxn00392_c), EC 2.7.1.26
   ATP + Riboflavin <-> ADP + FMN + H+  (cytosol)
   Genes: 1601_._7_._peg_._1058 and 1601_._7_._peg_._1058
2. ATP:FMN adenylyltransferase (rxn00122_c), EC 2.7.7.2
   ATP + FMN -> PPi + FAD  (cytosol)
   Genes: 1601_._7_._peg_._1058 and 1601_._7_._peg_._1058

Synthesis and degradation of ketone bodies
1. acetyl-CoA:acetoacetyl-CoA C-acetyltransferase (thioester-hydrolysing, carboxymethyl-forming) (rxn01454_c), EC 2.3.3.10, 4.1.3.5
   H2O + Acetyl-CoA + Acetoacetyl-CoA -> CoA + H+ + HMG-CoA  (cytosol)
   Genes: 1601_._7_._peg_._1230

Ether lipid metabolism
1. rxn07261 (rxn07261_c), EC 2.7.8.1
   CMP + 2 H+ + Plasmenylethanolamine <-> CDPethanolamine + 1-Alkenyl-2-acylglycerol  (cytosol)
   Genes: 1601_._7_._peg_._2088
2. CDPethanolamine:1-alkyl-2-acylglycerol ethanolaminephosphotransferase (rxn07100_c), EC 2.7.8.1
   CDPethanolamine + 1-Alkyl-2-acylglycerol <-> CMP + 2 H+ + 1-Alkyl-2-acylglycerophosphoethanolamine  (cytosol)
   Genes: 1601_._7_._peg_._2088

Lipoic acid metabolism
1. ATP:lipoate adenylyltransferase (rxn07584_c), EC 2.7.7.63
   ATP + Lipoate <-> PPi + Lipoyl-AMP  (cytosol)
   Genes: 1601_._7_._peg_._988

succinoglycan biosynthesis
1. UDP galactose:undecaprenyl-phosphate galactose phosphotransferase (rxn01119_c), EC 2.7.8.6
   UDP-galactose + Undecaprenylphosphate <-> UMP + alpha-D-Galactosyl-diphosphoundecaprenol  (cytosol)
   Genes: 1601_._7_._peg_._1320

Polycyclic aromatic hydrocarbon degradation
1. rxn03921 (rxn03921_c), EC 1.2.1.-
   H2O + NAD + 1-Hydroxy-2-naphthaldehyde <-> NADH + 2 H+ + 1-Hydroxy-2-naphthoate  (cytosol)
   Genes: 1601_._7_._peg_._1226
2. 2-formylbenzoate:NAD+ oxidoreductase (rxn03915_c), EC 1.2.1.78
   H2O + NAD + o-Formylbenzoic acid <-> NADH + 2 H+ + Phthalate  (cytosol)
   Genes: 1601_._7_._peg_._1226

Lysine degradation
1. 6-Amino-2-oxohexanoate cyclation (rxn02916_c)
   2-Oxo-6-aminocaproate -> H2O + H+ + delta1-Piperideine-2-carboxylate  (cytosol)
2. N2-(D-1-carboxylethyl)-L-lysine:NADP+ oxidoreductase (L-lysine-forming) (rxn00314_c), EC 1.5.1.16
   H2O + NADP + Lysopine <-> NADPH + Pyruvate + L-Lysine + H+  (cytosol)
   Genes: 1601_._7_._peg_._284

Flavone and flavonol biosynthesis
1. S-Adenosyl-L-methionine:5,7,4'-trihydroxyflavone 4'-O-methyltransferase (rxn02548_c), EC 2.1.1.75
   S-Adenosyl-L-methionine + Apigenin <-> S-Adenosyl-homocysteine + H+ + Acacetin  (cytosol)
   Genes: 1601_._7_._peg_._912

rubber biosynthesis
1. Farnesyl diphosphate:Isopentenyl diphosphate farnesyl cistransferase (rxn03843_c), EC 2.5.1.-
   Isopentenyldiphosphate + Farnesyldiphosphate -> PPi + H+ + trans,trans,cis-Geranylgeranyl diphosphate  (cytosol)
   Genes: 1601_._7_._peg_._1045

Nitrogen metabolism
1. nitrite:NADP+ oxidoreductase (rxn00572_c), EC 1.7.1.2, 1.7.1.3
   H2O + NADP + Nitrite <-> NADPH + H+ + Nitrate  (cytosol)
   Genes: 1601_._7_._peg_._1112

sophoraflavanone G biosynthesis
1. dimethylallyl-diphosphate:leachianone-G 2''-dimethylallyltransferase (rxn14090_c), EC 2.5.1.71
   DMAPP + Leachianone G <-> PPi + H+ + Sophoraflavanone G  (cytosol)
   Genes: 1601_._7_._peg_._1373

glycerol degradation V
1. Phosphoenolpyruvate:glycerone phosphotransferase (rxn00745_c), EC 2.7.1.121
   Phosphoenolpyruvate + Glycerone <-> Pyruvate + Glycerone-phosphate  (cytosol)
   Genes: 1601_._7_._peg_._303 or 1601_._7_._peg_._303 or 1601_._7_._peg_._304 or 1601_._7_._peg_._305

heterolactic fermentation
1. rxn11040 (rxn11040_c), EC 1.1.1.343, 1.1.1.44
   NAD + 6-Phospho-D-gluconate <-> NADH + CO2 + D-Ribulose5-phosphate  (cytosol)
   Genes: 1601_._7_._peg_._1235

Tryptophan metabolism
1. rxn03366 (rxn03366_c), EC 1.2.1.-
   H2O + NADP + 5-(2'-Formylethyl)-4,6-dihydroxypicolinate <-> NADPH + 2 H+ + 5-(2'-Carboxyethyl)-4,6-dihydroxypicolinate  (cytosol)
   Genes: 1601_._7_._peg_._1226
2. rxn03365 (rxn03365_c), EC 1.2.1.-
   H2O + NAD + 5-(2'-Formylethyl)-4,6-dihydroxypicolinate <-> NADH + 2 H+ + 5-(2'-Carboxyethyl)-4,6-dihydroxypicolinate  (cytosol)
   Genes: 1601_._7_._peg_._1226

ATP biosynthesis
1. F(1)-ATPase (rxn10042_c), EC 3.6.3.14, 7.1.2.2
   ADP [cytosol] + Phosphate [cytosol] + 4 H+ [extracellular] <-> H2O [cytosol] + ATP [cytosol] + 3 H+ [cytosol]
   Genes: 1601_._7_._peg_._1743 and 1601_._7_._peg_._1744 and 1601_._7_._peg_._1745 and 1601_._7_._peg_._1746 and 1601_._7_._peg_._1747

Lipopolysaccharide biosynthesis
1. CTP:3-deoxy-D-manno-octulosonate cytidylyltransferase (rxn02405_c), EC 2.7.7.38
   CTP + KDO -> PPi + H+ + CMP-KDO  (cytosol)
   Genes: 1601_._7_._peg_._1046

superpathway of methylglyoxal degradation
1. D-lactate dehydrogenase (rxn08783_c), EC 1.1.-.-, 1.1.2.4, 1.1.5.-
   D-Lactate + Ubiquinone-8 -> Pyruvate + Ubiquinol-8  (cytosol)
   Genes: 1601_._7_._peg_._1204 or 1601_._7_._peg_._1381

aerobic respiration I (cytochrome c)
1. dihydronicotinamide adenine dinucleotide-coenzyme Q reductase (rxn08975_c), EC 1.6.5.2, 1.6.5.3, 1.6.5.9
   NADH + H+ + Ubiquinone-8 -> NAD + Ubiquinol-8  (cytosol)
   Genes: 1601_._7_._peg_._1483 or 1601_._7_._peg_._506 or 1601_._7_._peg_._589

dibenzothiophene desulfurization
1. 2'-hydroxybiphenyl-2-sulfinate sulfohydrolase (rxn05060_c), EC 3.13.1.3
   H2O + 2'-Hydroxybiphenyl-2-sulfinate <-> Sulfite + 2-Biphenylol  (cytosol)
   Genes: 1601_._7_._peg_._218

lactose degradation II
1. 3-Ketolactose galactohydrolase (rxn03273_c), EC 3.2.1.23
   H2O + 3-Ketolactose <-> beta-D-Glucose + 3-Keto-beta-D-galactose  (cytosol)
   Genes: 1601_._7_._peg_._126

Carotenoid biosynthesis
1. violaxanthin-neoxanthin isomerase (epoxide-opening) (rxn04757_c), EC 5.3.99.9
   Violaxanthin <-> Neoxanthin  (cytosol)
   Genes: 1601_._7_._peg_._1520 or 1601_._7_._peg_._1531 or 1601_._7_._peg_._1762 or 1601_._7_._peg_._1983 or 1601_._7_._peg_._808
2. violaxanthin-neoxanthin isomerase (epoxide-opening) (rxn04760_c), EC 5.3.99.9
   9'-cis-Neoxanthin <-> 9-cis-Violaxanthin  (cytosol)
   Genes: 1601_._7_._peg_._1520 or 1601_._7_._peg_._1531 or 1601_._7_._peg_._1762 or 1601_._7_._peg_._1983 or 1601_._7_._peg_._808

Cyanoamino acid metabolism
1. (Z)-phenylacetaldehyde-oxime hydro-lyase (rxn07454_c), EC 4.99.1.7
   (Z)-Phenylacetaldehyde oxime <-> H2O + Benzyl cyanide  (cytosol)
   Genes: 1601_._7_._peg_._1021

Metabolism of xenobiotics by cytochrome P450
1. Trichloroethanol:NAD+ oxidoreductase (rxn04908_c), EC 1.1.1.1
   NADH + H+ + Chloral hydrate <-> H2O + NAD + Trichloroethanol  (cytosol)
   Genes: 1601_._7_._peg_._1336 or 1601_._7_._peg_._1425 or 1601_._7_._peg_._192

Glycosphingolipid biosynthesis - ganglio series
1. CMP-N-acetylneuraminate:alpha-N-acetylneuraminyl-2,3-beta-D-galactoside alpha-2,8-N-acetylneuraminyltransferase (rxn06735_c), EC 2.4.99.8
   CMP-N-acetylneuraminate + GM3 <-> CMP + H+ + GD3  (cytosol)
   Genes: 1601_._7_._peg_._1214
2. D-Galactosyl-N-acetyl-D-galactosaminyl-(N-acetylneuraminyl)-D- galactosyl-D-glucosylceramide galactohydrolase (rxn11612_c), EC 3.2.1.23
   H2O + GM1 <-> Galactose + GM2  (cytosol)
   Genes: 1601_._7_._peg_._126

Benzoate degradation
1. 4-Carboxymuconolactone carboxy-lyase (rxn02483_c), EC 4.1.1.44
   H+ + 4-Carboxymuconolactone -> CO2 + 3-oxoadipate-enol-lactone  (cytosol)
   Genes: 1601_._7_._peg_._996
2. 4-hydroxybenzoate,NADPH:oxygen oxidoreductase (1-hydroxylating, decarboxylating) (rxn00963_c), EC 1.14.13.64
   H2O + NADP + CO2 + Quinol -> NADPH + O2 + 2 H+ + 4-Hydroxybenzoate  (cytosol)

L-methionine salvage from L-homocysteine
1. S-methylmethionine homocysteine transmethylase (rxn08703_c), EC 2.1.1.10
   Homocysteine + S-Methyl-L-methionine <-> 2 L-Methionine + H+  (cytosol)
   Genes: 1601_._7_._peg_._389

L-lysine biosynthesis V
1. rxn04658 (rxn04658_c), EC 1.2.1.-
   NADPH + H+ + N2-Acetyl-L-aminoadipyl-delta-phosphate -> NADP + Phosphate + N2-Acetyl-L-aminoadipate semialdehyde  (cytosol)
   Genes: 1601_._7_._peg_._1226

Sesquiterpenoid and triterpenoid biosynthesis
1. (2E,6E)-farnesyl-diphosphate lyase [(3E,6E)-alpha-farnesene-forming] (rxn14294_c), EC 4.2.3.46
   Farnesyldiphosphate <-> PPi + H+ + alpha-Farnesene  (cytosol)
   Genes: 1601_._7_._peg_._724

Drug metabolism - other enzymes
1. 5-fluorouridine monophosphate:diphosphate phospho-alpha-D-ribosyl-transferase (rxn11759_c), EC 2.4.2.10
   PRPP + 5-FU <-> PPi + 5-Fluorouridine monophosphate  (cytosol)
   Genes: 1601_._7_._peg_._1284
2. 5'-deoxy-5-fluorocytidine aminohydrolase (rxn11749_c), EC 3.5.4.5
   H2O + H+ + 5'-Deoxy-5-fluorocytidine <-> NH3 + Doxifluridine  (cytosol)
   Genes: 1601_._7_._peg_._1217

C5-Branched dibasic acid metabolism
1. methyloxaloacetate carboxy-lyase (2-oxobutanoate-forming) (rxn00736_c), EC 4.1.1.3
   CO2 + 2-Oxobutyrate <-> H+ + Methyloxaloacetate  (cytosol)
   Genes: 1601_._7_._peg_._860

Tyrosine metabolism
1. 3,4-Dihydroxyphenylethyleneglycol:NAD+ oxidoreductase (rxn03333_c), EC 1.1.1.1
   NAD + 3,4-Dihydroxyphenylethyleneglycol <-> NADH + H+ + 3,4-Dihydroxymandelaldehyde  (cytosol)
   Genes: 1601_._7_._peg_._1336 or 1601_._7_._peg_._1425 or 1601_._7_._peg_._192

sedoheptulose bisphosphate bypass
1. ATP:Sedoheptulose 7-phosphate 1-phosphotransferase (rxn01343_c), EC 2.7.1.11
   ATP + Sedoheptulose7-phosphate <-> ADP + H+ + Sedoheptulose 1,7-bisphosphate  (cytosol)
   Genes: 1601_._7_._peg_._2149 or (1601_._7_._peg_._1013 or 1601_._7_._peg_._2171)

Polyketide sugar unit biosynthesis
1. dTDP-4-amino-4,6-dideoxy-D-glucose ammonia-lyase(dTDP-3-oxo-4,6-dideoxy-D-glucose-forming) (rxn14293_c), EC 4.3.1.-
   dTDP-4-amino-4,6-dideoxy-D-glucose <-> NH3 + dTDP-3-oxo-4,6-dideoxy-D-glucose  (cytosol)
   Genes: 1601_._7_._peg_._1889

pentose phosphate pathway (oxidative branch) I
1. D-glucose-6-phosphate:NADP+ 1-oxidoreductase (rxn00604_c), EC 1.1.1.363, 1.1.1.49
   NADP + D-glucose-6-phosphate <-> NADPH + H+ + 6-phospho-D-glucono-1-5-lactone  (cytosol)
   Genes: 1601_._7_._peg_._349

2'-deoxymugineic acid phytosiderophore biosynthesis
1. S-adenosyl-L-methionine:S-adenosyl-L-methionine 3-amino-3-carboxypropyltransferase (rxn00055_c), EC 2.5.1.43
   3 S-Adenosyl-L-methionine <-> 4 H+ + 3 5-Methylthioadenosine + Nicotianamine  (cytosol)
   Genes: 1601_._7_._peg_._1583

superpathway of pentose and pentitol degradation
1. D-Arabinonate hydro-lyase (rxn02172_c), EC 4.2.1.5
   D-Arabinonate <-> H2O + 2-Dehydro-3-deoxy-D-xylonate  (cytosol)
   Genes: 1601_._7_._peg_._515

L-isoleucine degradation I
1. (S)-3-methyl-2-oxopentanoate:NAD+ 2-oxidoreductase (CoA-methylbutanoylating) (rxn02269_c), EC 1.2.1.-, 1.2.1.25
   NAD + CoA + 3MOP -> NADH + CO2 + 2-Methylbutyryl-CoA  (cytosol)

superpathway of chorismate metabolism
1. 1,4-dihydroxy-2-naphthoate octaprenyltransferase (rxn08333_c), EC 2.5.1.74
   1-4-Dihydroxy-2-naphthoate + Farnesylfarnesylgeraniol -> CO2 + PPi + 2-Demethylmenaquinol 8  (cytosol)
2. S-adenosylmethione:2-demthylmenaquinole methyltransferase (menaquinone 8) (rxn08130_c), EC 2.1.1.163
   S-Adenosyl-L-methionine + 2-Demethylmenaquinol 8 -> S-Adenosyl-homocysteine + H+ + Menaquinol 8  (cytosol)

L-leucine degradation I
1. 4-methyl-2-oxopentanoate:NAD+ oxidoreductase (CoA-mehtylpropanoylating) (rxn01207_c), EC 1.2.1.25
   NAD + CoA + 4MOP -> NADH + CO2 + Isovaleryl-CoA  (cytosol)

enterobacterial common antigen biosynthesis
1. UDP-N-acetyl-D-glucosamine:undecaprenyl-phosphate N-acetyl-D-glucosamine phosphotransferase (rxn08040_c), EC 2.7.8.33
   UDP-N-acetylglucosamine + Undecaprenylphosphate -> UMP + Undecaprenyl diphospho N-acetyl-glucosamine  (cytosol)